455434.6 (emmamglass/PATHGENN): One carbon pool by folate
Organism: Treponema pallidum subsp. pallidum SS14
5 reactions and 4 genes.
The model file names no subsystems; reactions are grouped by the subsystem or pathway that their identifiers have in BiGG, VMH, KEGG or MetaCyc, so a group may be only a fragment of its pathway.
Identifiers like tpa:TP_0732 are KEGG genes, often of other species, which seem to stand in for this genome's matching genes.

reaction | equation | compartment | EC | gene rule | PMID
rxn35246_c: Methenyltetrahydrofolate Cyclohydrolase | 10-Formyltetrahydrofolate + H+ <=> 5-10-Methenyltetrahydrofolate + H2O | cytosol | 3.5.4.9 | tpa:TP_0732 | -
rxn32777_c: Methylenetetrahydrofolate Dehydrogenase (Nadp+) | NADPH + 5-10-Methenyltetrahydrofolate <=> 5-10-Methylenetetrahydrofolate + NADP | cytosol | 1.5.1.5 | tpa:TP_0732 | -
rxn32228_c: 5-Formyltetrahydrofolate Cyclo-Ligase | 5-Formyltetrahydrofolate + ATP => ADP + Phosphate + 5-10-Methenyltetrahydrofolate | cytosol | 6.3.3.2 | tpa:TP_0694 | -
rxn30128_c: 10-Formyltetrahydrofolate:L-methionyl-tRNA N-formyltransferase | L-Methionyl-tRNA + 10-Formyltetrahydrofolate <=> N-Formylmethionyl-tRNA + H+ + Tetrahydrofolate | cytosol | 2.1.2.9 | tmr:Tmar_0918 or tpa:TP_0756 | -
rxn00688_c: 10-formyltetrahydrofolate:NADP+ oxidoreductase | 10-Formyltetrahydrofolate + H2O + NADP => NADPH + CO2 + H+ + Tetrahydrofolate | cytosol | 1.5.1.6 | - | -